A KEGG organism pathway
Organism: Lichenicola cladoniae (Prokaryotes > Bacteria > Alphaproteobacteria > Lichenicola) (part 1 of 3)
Genes are placed on KEGG's reference pathway by orthology. The organism may not use every step.

[Reaction sequence 1]
1) Pyruvate <=> (S)-2-Acetolactate. (S)-2-Acetolactate + CO2 <=> 2 Pyruvate (R00226, EC 2.2.1.6). Catalysed by acetolactate synthase I/II/III large subunit: HN018_18490; acetolactate synthase I/III small subunit: ilvN (HN018_18485).
2) (S)-2-Acetolactate <=> 3-Hydroxy-3-methyl-2-oxobutanoic acid (R05071, EC 1.1.1.86). Catalysed by ketol-acid reductoisomerase: ilvC (HN018_18480).
3) 3-Hydroxy-3-methyl-2-oxobutanoic acid <=> (R)-2,3-Dihydroxy-3-methylbutanoate. (R)-2,3-Dihydroxy-3-methylbutanoate + NADP+ <=> 3-Hydroxy-3-methyl-2-oxobutanoic acid + NADPH + H+ (R04440, EC 1.1.1.86). Catalysed by ketol-acid reductoisomerase: ilvC.
* Alternative to steps 2-3: (S)-2-Acetolactate => (R)-2,3-Dihydroxy-3-methylbutanoate. (R)-2,3-Dihydroxy-3-methylbutanoate + NADP+ <=> (S)-2-Acetolactate + NADPH + H+ (R04439, EC 1.1.1.86). Catalysed by ketol-acid reductoisomerase: ilvC.
4) (R)-2,3-Dihydroxy-3-methylbutanoate <=> 3-Methyl-2-oxobutanoic acid. (R)-2,3-Dihydroxy-3-methylbutanoate <=> 3-Methyl-2-oxobutanoic acid + H2O (R04441, EC 4.2.1.9). Catalysed by dihydroxy-acid dehydratase: ilvD (HN018_07545), ilvD (HN018_13025).
5) 3-Methyl-2-oxobutanoic acid <=> L-Valine. L-Valine + 2-Oxoglutarate <=> 3-Methyl-2-oxobutanoic acid + L-Glutamate (R01214, EC 2.6.1.42). Catalysed by branched-chain amino acid aminotransferase: HN018_11465.
6) New starting compound: 2-Oxobutanoate <=> (S)-2-Aceto-2-hydroxybutanoate. Pyruvate + 2-Oxobutanoate <=> (S)-2-Aceto-2-hydroxybutanoate + CO2 (R08648, EC 2.2.1.6). Catalysed by acetolactate synthase I/II/III large subunit: HN018_18490; acetolactate synthase I/III small subunit: ilvN.
7) (S)-2-Aceto-2-hydroxybutanoate <=> (R)-3-Hydroxy-3-methyl-2-oxopentanoate (R05069, EC 1.1.1.86). Catalysed by ketol-acid reductoisomerase: ilvC.
8) (R)-3-Hydroxy-3-methyl-2-oxopentanoate <=> (R)-2,3-Dihydroxy-3-methylpentanoate. (R)-2,3-Dihydroxy-3-methylpentanoate + NADP+ <=> (R)-3-Hydroxy-3-methyl-2-oxopentanoate + NADPH + H+ (R05068, EC 1.1.1.86). Catalysed by ketol-acid reductoisomerase: ilvC.
9) (R)-2,3-Dihydroxy-3-methylpentanoate <=> (S)-3-Methyl-2-oxopentanoic acid. (R)-2,3-Dihydroxy-3-methylpentanoate <=> (S)-3-Methyl-2-oxopentanoic acid + H2O (R05070, EC 4.2.1.9). Catalysed by dihydroxy-acid dehydratase: ilvD.
10) (S)-3-Methyl-2-oxopentanoic acid <=> L-Isoleucine. L-Isoleucine + 2-Oxoglutarate <=> (S)-3-Methyl-2-oxopentanoic acid + L-Glutamate (R02199, EC 2.6.1.42). Catalysed by branched-chain amino acid aminotransferase: HN018_11465.

[Reaction sequence 2]
1) 5-Phospho-alpha-D-ribose 1-diphosphate <=> 1-(5-Phospho-D-ribosyl)-ATP. 1-(5-Phospho-D-ribosyl)-ATP + Diphosphate <=> ATP + 5-Phospho-alpha-D-ribose 1-diphosphate (R01071, EC 2.4.2.17). Catalysed by ATP phosphoribosyltransferase: HN018_10355; ATP phosphoribosyltransferase regulatory subunit: HN018_12785.
2) 1-(5-Phospho-D-ribosyl)-ATP <=> Phosphoribosyl-AMP. 1-(5-Phospho-D-ribosyl)-ATP + H2O <=> Phosphoribosyl-AMP + Diphosphate (R04035, EC 3.6.1.31). Catalysed by phosphoribosyl-ATP pyrophosphohydrolase: HN018_16130, HN018_17075.
3) Phosphoribosyl-AMP <=> 5-(5-Phospho-D-ribosylaminoformimino)-1-(5-phosphoribosyl)-imidazole-4-carboxamide. Phosphoribosyl-AMP + H2O <=> 5-(5-Phospho-D-ribosylaminoformimino)-1-(5-phosphoribosyl)-imidazole-4-carboxamide (R04037, EC 3.5.4.19). Catalysed by phosphoribosyl-AMP cyclohydrolase: hisI (HN018_11640).
4) 5-(5-Phospho-D-ribosylaminoformimino)-1-(5-phosphoribosyl)-imidazole-4-carboxamide <=> N-(5'-Phospho-D-1'-ribulosylformimino)-5-amino-1-(5''-phospho-D-ribosyl)-4-imidazolecarboxamide (R04640, EC 5.3.1.16). Catalysed by phosphoribosylformimino-5-aminoimidazole carboxamide ribotide isomerase: hisA (HN018_17065).
5) N-(5'-Phospho-D-1'-ribulosylformimino)-5-amino-1-(5''-phospho-D-ribosyl)-4-imidazolecarboxamide <=> D-erythro-1-(Imidazol-4-yl)glycerol 3-phosphate. N-(5'-Phospho-D-1'-ribulosylformimino)-5-amino-1-(5''-phospho-D-ribosyl)-4-imidazolecarboxamide + L-Glutamine <=> D-erythro-1-(Imidazol-4-yl)glycerol 3-phosphate + 1-(5'-Phosphoribosyl)-5-amino-4-imidazolecarboxamide + L-Glutamate (R04558, EC 4.3.2.10). Catalysed by imidazole glycerol-phosphate synthase subunit HisF: hisF (HN018_17070); imidazole glycerol-phosphate synthase subunit HisH: hisH (HN018_17060).
6) D-erythro-1-(Imidazol-4-yl)glycerol 3-phosphate <=> 3-(Imidazol-4-yl)-2-oxopropyl phosphate. D-erythro-1-(Imidazol-4-yl)glycerol 3-phosphate <=> 3-(Imidazol-4-yl)-2-oxopropyl phosphate + H2O (R03457, EC 4.2.1.19). Catalysed by imidazoleglycerol-phosphate dehydratase: hisB (HN018_17055).
7) 3-(Imidazol-4-yl)-2-oxopropyl phosphate <=> L-Histidinol phosphate. L-Histidinol phosphate + 2-Oxoglutarate <=> 3-(Imidazol-4-yl)-2-oxopropyl phosphate + L-Glutamate (R03243, EC 2.6.1.9). Catalysed by histidinol-phosphate aminotransferase: HN018_15795, HN018_19080.
8) L-Histidinol phosphate <=> L-Histidinol. L-Histidinol phosphate + H2O <=> L-Histidinol + Orthophosphate (R03013, EC 3.1.3.15). Catalysed by histidinol-phosphatase: HN018_04795.
9) L-Histidinol <=> L-Histidinal. L-Histidinol + NAD+ <=> L-Histidinal + NADH + H+ (R03012, EC 1.1.1.23). Catalysed by histidinol dehydrogenase: hisD (HN018_10350).
10) L-Histidinal <=> L-Histidine. L-Histidinal + H2O + NAD+ <=> L-Histidine + NADH + H+ (R01163, EC 1.1.1.23). Catalysed by histidinol dehydrogenase: hisD.

[Reaction sequence 3]
1) Phosphoenolpyruvate + D-Erythrose 4-phosphate <=> 2-Dehydro-3-deoxy-D-arabino-heptonate 7-phosphate. Phosphoenolpyruvate + D-Erythrose 4-phosphate + H2O <=> 2-Dehydro-3-deoxy-D-arabino-heptonate 7-phosphate + Orthophosphate (R01826, EC 2.5.1.54). Catalysed by 3-deoxy-7-phosphoheptulonate synthase: HN018_13540.
2) 2-Dehydro-3-deoxy-D-arabino-heptonate 7-phosphate <=> 3-Dehydroquinate. 2-Dehydro-3-deoxy-D-arabino-heptonate 7-phosphate <=> 3-Dehydroquinate + Orthophosphate (R03083, EC 4.2.3.4). Catalysed by shikimate kinase / 3-dehydroquinate synthase: HN018_07970.
3) 3-Dehydroquinate <=> 3-Dehydroshikimate. 3-Dehydroquinate <=> 3-Dehydroshikimate + H2O (R03084, EC 4.2.1.10). Catalysed by 3-dehydroquinate dehydratase II: aroQ (HN018_14825).
4) 3-Dehydroshikimate <=> Shikimate. Shikimate + NADP+ <=> 3-Dehydroshikimate + NADPH + H+ (R02413, EC 1.1.1.25). Catalysed by shikimate dehydrogenase: HN018_08205, HN018_14185.
5) Shikimate <=> Shikimate 3-phosphate. ATP + Shikimate <=> ADP + Shikimate 3-phosphate (R02412, EC 2.7.1.71). Catalysed by shikimate kinase / 3-dehydroquinate synthase: HN018_07970.
6) Shikimate 3-phosphate <=> 5-O-(1-Carboxyvinyl)-3-phosphoshikimate. Phosphoenolpyruvate + Shikimate 3-phosphate <=> Orthophosphate + 5-O-(1-Carboxyvinyl)-3-phosphoshikimate (R03460, EC 2.5.1.19). Catalysed by 3-phosphoshikimate 1-carboxyvinyltransferase: aroA (HN018_04880).
7) 5-O-(1-Carboxyvinyl)-3-phosphoshikimate <=> Chorismate. 5-O-(1-Carboxyvinyl)-3-phosphoshikimate <=> Chorismate + Orthophosphate (R01714, EC 4.2.3.5). Catalysed by chorismate synthase: aroC (HN018_21165).

[Reaction sequence 4]
1) Chorismate <=> Anthranilate. Chorismate + Ammonia <=> Anthranilate + Pyruvate + H2O (R00985, EC 4.1.3.27). Catalysed by anthranilate synthase component I: trpE (HN018_09730); anthranilate synthase component II: HN018_09735. Alternatively: Chorismate + L-Glutamine <=> Anthranilate + Pyruvate + L-Glutamate (R00986, EC 4.1.3.27). Catalysed by anthranilate synthase component I: trpE; anthranilate synthase component II: HN018_09735.
2) Anthranilate <=> N-(5-Phospho-D-ribosyl)anthranilate. N-(5-Phospho-D-ribosyl)anthranilate + Diphosphate <=> Anthranilate + 5-Phospho-alpha-D-ribose 1-diphosphate (R01073, EC 2.4.2.18). Catalysed by anthranilate phosphoribosyltransferase: trpD (HN018_09740).
3) N-(5-Phospho-D-ribosyl)anthranilate <=> 1-(2-Carboxyphenylamino)-1-deoxy-D-ribulose 5-phosphate (R03509, EC 5.3.1.24). Catalysed by phosphoribosylanthranilate isomerase: HN018_01605.
4) 1-(2-Carboxyphenylamino)-1-deoxy-D-ribulose 5-phosphate <=> Indoleglycerol phosphate. 1-(2-Carboxyphenylamino)-1-deoxy-D-ribulose 5-phosphate <=> Indoleglycerol phosphate + CO2 + H2O (R03508, EC 4.1.1.48). Catalysed by indole-3-glycerol phosphate synthase: trpC (HN018_09745).
5) Indoleglycerol phosphate <=> L-Tryptophan. L-Serine + Indoleglycerol phosphate <=> L-Tryptophan + D-Glyceraldehyde 3-phosphate + H2O (R02722, EC 4.2.1.20). Catalysed by tryptophan synthase alpha chain: HN018_21300; tryptophan synthase beta chain: trpB (HN018_21305).

[Reaction sequence 5]
1) L-Aspartate <=> 4-Phospho-L-aspartate. ATP + L-Aspartate <=> ADP + 4-Phospho-L-aspartate (R00480, EC 2.7.2.4). Catalysed by aspartate kinase: HN018_06600.
2) 4-Phospho-L-aspartate <=> L-Aspartate 4-semialdehyde. L-Aspartate 4-semialdehyde + Orthophosphate + NADP+ <=> 4-Phospho-L-aspartate + NADPH + H+ (R02291, EC 1.2.1.11). Catalysed by aspartate-semialdehyde dehydrogenase: HN018_02625.
3) L-Aspartate 4-semialdehyde <=> L-Homoserine. L-Homoserine + NAD+ <=> L-Aspartate 4-semialdehyde + NADH + H+ (R01773, EC 1.1.1.3). Catalysed by homoserine dehydrogenase: HN018_08645. Alternatively: L-Homoserine + NADP+ <=> L-Aspartate 4-semialdehyde + NADPH + H+ (R01775, EC 1.1.1.3). Catalysed by homoserine dehydrogenase: HN018_08645.
4) L-Homoserine <=> O-Phospho-L-homoserine. ATP + L-Homoserine <=> ADP + O-Phospho-L-homoserine (R01771, EC 2.7.1.39). Catalysed by homoserine kinase type II: HN018_20035.
5) O-Phospho-L-homoserine <=> L-Threonine. O-Phospho-L-homoserine + H2O <=> L-Threonine + Orthophosphate (R01466, EC 4.2.3.1). Catalysed by threonine synthase: HN018_06385.

[Reaction sequence 6 (genes listed for only part of it)]
1) Geranylgeranyl diphosphate <=> Prephytoene diphosphate. 2 Geranylgeranyl diphosphate <=> Diphosphate + Prephytoene diphosphate (R02065, EC 2.5.1.32). Catalysed by 15-cis-phytoene synthase: HN018_10220.
2) Prephytoene diphosphate <=> 15-cis-Phytoene. Prephytoene diphosphate <=> Diphosphate + 15-cis-Phytoene (R04218, EC 2.5.1.32). Catalysed by 15-cis-phytoene synthase: HN018_10220.
3) 15-cis-Phytoene <=> 15,9'-dicis-Phytofluene. Reaction R09653. No gene is listed for this step.
4) 15,9'-dicis-Phytofluene <=> 9,15,9'-tricis-zeta-Carotene. Reaction R09654. No gene is listed for this step.
5) 9,15,9'-tricis-zeta-Carotene <=> 9,9'-dicis-zeta-Carotene. Reaction R09655. No gene is listed for this step.
6) 9,9'-dicis-zeta-Carotene <=> 7,9,9'-tricis-Neurosporene. Reaction R09656. No gene is listed for this step.
7) 7,9,9'-tricis-Neurosporene <=> 7,9,7',9'-tetracis-Lycopene. Reaction R09658. No gene is listed for this step.
8) 7,9,7',9'-tetracis-Lycopene <=> Lycopene. Reaction R07512. No gene is listed for this step.
9) From the product of step 2: 15-cis-Phytoene <=> all-trans-Phytofluene. 15-cis-Phytoene + Acceptor <=> all-trans-Phytofluene + Reduced acceptor (R09692, EC 1.3.99.28, 1.3.99.29, 1.3.99.31). Catalysed by phytoene desaturase: crtI (HN018_16740).
10) all-trans-Phytofluene <=> all-trans-zeta-Carotene. all-trans-Phytofluene + Acceptor <=> all-trans-zeta-Carotene + Reduced acceptor (R04787, EC 1.3.99.28, 1.3.99.29, 1.3.99.31). Catalysed by phytoene desaturase: crtI.
11) all-trans-zeta-Carotene <=> all-trans-Neurosporene. all-trans-zeta-Carotene + Reduced acceptor + Oxygen <=> all-trans-Neurosporene + 2 H2O + Acceptor (R04798, EC 1.3.99.26, 1.3.99.28, 1.3.99.31). Catalysed by phytoene desaturase: crtI.
12) all-trans-Neurosporene <=> Lycopene. all-trans-Neurosporene + Reduced acceptor + Oxygen <=> Lycopene + Acceptor + 2 H2O (R04800, EC 1.3.99.26, 1.3.99.31). Catalysed by phytoene desaturase: crtI.

[Reaction sequence 7]
1) Ammonia <=> L-Glutamine. ATP + L-Glutamate + Ammonia <=> ADP + Orthophosphate + L-Glutamine (R00253, EC 6.3.1.2). Catalysed by glutamine synthetase: glnA (HN018_08565), HN018_11040.
2) L-Glutamine <=> Carbamoyl phosphate. 2 ATP + L-Glutamine + HCO3- + H2O <=> 2 ADP + Orthophosphate + L-Glutamate + Carbamoyl phosphate (R00575, EC 6.3.5.5). Catalysed by carbamoyl-phosphate synthase large subunit: carB (HN018_05665); carbamoyl-phosphate synthase small subunit: carA (HN018_05675).
3) Carbamoyl phosphate <=> L-Citrulline. Carbamoyl phosphate + L-Ornithine <=> Orthophosphate + L-Citrulline (R01398, EC 2.1.3.3). Catalysed by ornithine carbamoyltransferase: argF (HN018_17350).
4) L-Citrulline <=> N-(L-Arginino)succinate. ATP + L-Citrulline + L-Aspartate <=> AMP + Diphosphate + N-(L-Arginino)succinate (R01954, EC 6.3.4.5). Catalysed by argininosuccinate synthase: HN018_17670.
5) N-(L-Arginino)succinate <=> L-Arginine. N-(L-Arginino)succinate <=> Fumarate + L-Arginine (R01086, EC 4.3.2.1). Catalysed by argininosuccinate lyase: argH (HN018_14210).
6) L-Arginine <=> CO2 + Ammonia. L-Arginine + 2 H2O <=> L-Ornithine + CO2 + 2 Ammonia (R13308, EC 3.5.3.27). Catalysed by arginine dihydrolase: HN018_09655.

[Reaction sequence 8]
1) 3-Methyl-2-oxobutanoic acid + Acetyl-CoA <=> alpha-Isopropylmalate. alpha-Isopropylmalate + CoA <=> Acetyl-CoA + 3-Methyl-2-oxobutanoic acid + H2O (R01213, EC 2.3.3.13). Catalysed by 2-isopropylmalate synthase: HN018_14975.
2) alpha-Isopropylmalate <=> (2R,3S)-3-Isopropylmalate. alpha-Isopropylmalate <=> 2-Isopropylmaleate + H2O (R03968, EC 4.2.1.33). Catalysed by 3-isopropylmalate/(R)-2-methylmalate dehydratase large subunit: leuC (HN018_11500); 3-isopropylmalate/(R)-2-methylmalate dehydratase small subunit: leuD (HN018_11495). Then: (2R,3S)-3-Isopropylmalate <=> 2-Isopropylmaleate + H2O (R04001, EC 4.2.1.33). Catalysed by 3-isopropylmalate/(R)-2-methylmalate dehydratase large subunit: leuC; 3-isopropylmalate/(R)-2-methylmalate dehydratase small subunit: leuD.
3) (2R,3S)-3-Isopropylmalate => 4-Methyl-2-oxopentanoate. (2R,3S)-3-Isopropylmalate + NAD+ <=> (2S)-2-Isopropyl-3-oxosuccinate + NADH + H+ (R04426, EC 1.1.1.85). Catalysed by 3-isopropylmalate dehydrogenase: leuB (HN018_11490), HN018_23205. Then: 4-Methyl-2-oxopentanoate + CO2 <=> (2S)-2-Isopropyl-3-oxosuccinate (R01652). Non-enzymatic.

[Reaction sequence 9]
1) D-Glucose 1-phosphate <=> dTDP-glucose. dTTP + D-Glucose 1-phosphate <=> Diphosphate + dTDP-glucose (R02328, EC 2.7.7.24). Catalysed by glucose-1-phosphate thymidylyltransferase: rfbA (HN018_21130).
2) dTDP-glucose <=> dTDP-4-oxo-6-deoxy-D-glucose. dTDP-glucose <=> dTDP-4-oxo-6-deoxy-D-glucose + H2O (R06513, EC 4.2.1.46). Catalysed by dTDP-glucose 4,6-dehydratase: rfbB (HN018_21135).
3) dTDP-4-oxo-6-deoxy-D-glucose <=> dTDP-4-dehydro-beta-L-rhamnose (R06514, EC 5.1.3.13). Catalysed by dTDP-4-dehydrorhamnose 3,5-epimerase: rfbC (HN018_21125).
4) dTDP-4-dehydro-beta-L-rhamnose <=> dTDP-L-rhamnose. dTDP-L-rhamnose + NADP+ <=> dTDP-4-dehydro-beta-L-rhamnose + NADPH + H+ (R02777, EC 1.1.1.133). Catalysed by dTDP-4-dehydrorhamnose reductase: rfbD (HN018_21120).

[Reaction sequence 10]
1) L-Serine <=> O-Acetyl-L-serine. L-Serine + Acetyl-CoA <=> O-Acetyl-L-serine + CoA (R00586, EC 2.3.1.30). Catalysed by serine O-acetyltransferase: cysE (HN018_02990).
2) O-Acetyl-L-serine + Hydrogen sulfide <=> L-Cysteine. O-Acetyl-L-serine + Hydrogen sulfide <=> L-Cysteine + Acetate (R00897, EC 2.5.1.47). Catalysed by cysteine synthase: cysK (HN018_03185), HN018_14715, cysK (HN018_17210).

[Reaction sequence 11 (genes listed for only part of it)]
1) GTP <=> 2,5-Diamino-6-(5-phospho-D-ribosylamino)pyrimidin-4(3H)-one. GTP + 4 H2O <=> Formate + 2,5-Diamino-6-(5-phospho-D-ribosylamino)pyrimidin-4(3H)-one + 2 Orthophosphate (R00425, EC 3.5.4.25). Catalysed by 3,4-dihydroxy 2-butanone 4-phosphate synthase / GTP cyclohydrolase II: ribB (HN018_01915).
2) 2,5-Diamino-6-(5-phospho-D-ribosylamino)pyrimidin-4(3H)-one <=> 5-Amino-6-(5'-phosphoribosylamino)uracil. 2,5-Diamino-6-(5-phospho-D-ribosylamino)pyrimidin-4(3H)-one + H2O <=> 5-Amino-6-(5'-phosphoribosylamino)uracil + Ammonia (R03459, EC 3.5.4.26). Catalysed by diaminohydroxyphosphoribosylaminopyrimidine deaminase / 5-amino-6-(5-phosphoribosylamino)uracil reductase: ribD (HN018_01910).
3) 5-Amino-6-(5'-phosphoribosylamino)uracil <=> 5-Amino-6-(5'-phospho-D-ribitylamino)uracil. 5-Amino-6-(5'-phospho-D-ribitylamino)uracil + NADP+ <=> 5-Amino-6-(5'-phosphoribosylamino)uracil + NADPH + H+ (R03458, EC 1.1.1.193). Catalysed by diaminohydroxyphosphoribosylaminopyrimidine deaminase / 5-amino-6-(5-phosphoribosylamino)uracil reductase: ribD.
4) 5-Amino-6-(5'-phospho-D-ribitylamino)uracil <=> 5-Amino-6-(1-D-ribitylamino)uracil. Reaction R07280. No gene is listed for this step.
5) New starting compound: D-Ribulose 5-phosphate <=> L-3,4-Dihydroxybutan-2-one 4-phosphate. D-Ribulose 5-phosphate <=> L-3,4-Dihydroxybutan-2-one 4-phosphate + Formate (R07281, EC 4.1.99.12). Catalysed by 3,4-dihydroxy 2-butanone 4-phosphate synthase / GTP cyclohydrolase II: ribB.
6) 5-Amino-6-(1-D-ribitylamino)uracil + L-3,4-Dihydroxybutan-2-one 4-phosphate <=> 6,7-Dimethyl-8-(D-ribityl)lumazine. 5-Amino-6-(1-D-ribitylamino)uracil + L-3,4-Dihydroxybutan-2-one 4-phosphate <=> 6,7-Dimethyl-8-(D-ribityl)lumazine + 2 H2O + Orthophosphate (R04457, EC 2.5.1.78). Catalysed by 6,7-dimethyl-8-ribityllumazine synthase: HN018_01920.
7) 6,7-Dimethyl-8-(D-ribityl)lumazine <=> Riboflavin. 2 6,7-Dimethyl-8-(D-ribityl)lumazine <=> Riboflavin + 5-Amino-6-(1-D-ribitylamino)uracil (R00066, EC 2.5.1.9). Catalysed by riboflavin synthase: HN018_01905.
8) Riboflavin <=> FMN. ATP + Riboflavin <=> ADP + FMN (R00549, EC 2.7.1.26). Catalysed by riboflavin kinase / FMN adenylyltransferase: HN018_17310.
9) FMN <=> FAD. ATP + FMN <=> Diphosphate + FAD (R00161, EC 2.7.7.2). Catalysed by riboflavin kinase / FMN adenylyltransferase: HN018_17310.

[Reaction sequence 12 (genes listed for only part of it)]
1) D-Glyceraldehyde 3-phosphate + Pyruvate <=> 1-Deoxy-D-xylulose 5-phosphate. Pyruvate + D-Glyceraldehyde 3-phosphate <=> 1-Deoxy-D-xylulose 5-phosphate + CO2 (R05636, EC 2.2.1.7). Catalysed by 1-deoxy-D-xylulose-5-phosphate synthase: HN018_02140, HN018_17605.
2) 1-Deoxy-D-xylulose 5-phosphate <=> 2-C-Methyl-D-erythritol 4-phosphate. 2-C-Methyl-D-erythritol 4-phosphate + NADP+ <=> 1-Deoxy-D-xylulose 5-phosphate + NADPH + H+ (R05688, EC 1.1.1.267). Catalysed by 1-deoxy-D-xylulose-5-phosphate reductoisomerase: HN018_09900.
3) 2-C-Methyl-D-erythritol 4-phosphate <=> 4-(Cytidine 5'-diphospho)-2-C-methyl-D-erythritol. 2-C-Methyl-D-erythritol 4-phosphate + CTP <=> 4-(Cytidine 5'-diphospho)-2-C-methyl-D-erythritol + Diphosphate (R05633, EC 2.7.7.60). Catalysed by 2-C-methyl-D-erythritol 4-phosphate cytidylyltransferase / 2-C-methyl-D-erythritol 2,4-cyclodiphosphate synthase: HN018_10615.
4) 4-(Cytidine 5'-diphospho)-2-C-methyl-D-erythritol <=> 2-Phospho-4-(cytidine 5'-diphospho)-2-C-methyl-D-erythritol. 4-(Cytidine 5'-diphospho)-2-C-methyl-D-erythritol + ATP <=> 2-Phospho-4-(cytidine 5'-diphospho)-2-C-methyl-D-erythritol + ADP (R05634, EC 2.7.1.148). Catalysed by 4-diphosphocytidyl-2-C-methyl-D-erythritol kinase: HN018_14760.
5) 2-Phospho-4-(cytidine 5'-diphospho)-2-C-methyl-D-erythritol <=> 2-C-Methyl-D-erythritol 2,4-cyclodiphosphate. 2-Phospho-4-(cytidine 5'-diphospho)-2-C-methyl-D-erythritol <=> 2-C-Methyl-D-erythritol 2,4-cyclodiphosphate + CMP (R05637, EC 4.6.1.12). Catalysed by 2-C-methyl-D-erythritol 4-phosphate cytidylyltransferase / 2-C-methyl-D-erythritol 2,4-cyclodiphosphate synthase: HN018_10615.
6) 2-C-Methyl-D-erythritol 2,4-cyclodiphosphate <=> 1-Hydroxy-2-methyl-2-butenyl 4-diphosphate. 2-C-Methyl-D-erythritol 2,4-cyclodiphosphate + 2 Reduced ferredoxin <=> 1-Hydroxy-2-methyl-2-butenyl 4-diphosphate + H2O + 2 Oxidized ferredoxin (R08689, EC 1.17.7.1). Catalysed by (E)-4-hydroxy-3-methylbut-2-enyl-diphosphate synthase: ispG (HN018_06615). Alternatively: 1-Hydroxy-2-methyl-2-butenyl 4-diphosphate + H2O + Oxidized flavodoxin <=> 2-C-Methyl-D-erythritol 2,4-cyclodiphosphate + Reduced flavodoxin (R10859, EC 1.17.7.3). Catalysed by (E)-4-hydroxy-3-methylbut-2-enyl-diphosphate synthase: ispG.
7) 1-Hydroxy-2-methyl-2-butenyl 4-diphosphate <=> Isopentenyl diphosphate. 1-Hydroxy-2-methyl-2-butenyl 4-diphosphate + 2 Reduced ferredoxin + 2 H+ <=> Isopentenyl diphosphate + 2 Oxidized ferredoxin + H2O (R05884, EC 1.17.7.4). Catalysed by 4-hydroxy-3-methylbut-2-en-1-yl diphosphate reductase: ispH (HN018_20040).
8) Isopentenyl diphosphate <=> Dimethylallyl diphosphate. Reaction R01123. No gene is listed for this step.

[Reaction sequence 13 (genes listed for only part of it)]
1) L-Aspartate <=> 4-Phospho-L-aspartate. Reaction R00480 (HN018_06600), as in step 1 of reaction sequence 5.
2) 4-Phospho-L-aspartate <=> L-Aspartate 4-semialdehyde. Reaction R02291 (HN018_02625), as in step 2 of reaction sequence 5.
3) L-Aspartate 4-semialdehyde <=> (2S,4S)-4-Hydroxy-2,3,4,5-tetrahydrodipicolinate. L-Aspartate 4-semialdehyde + Pyruvate <=> (2S,4S)-4-Hydroxy-2,3,4,5-tetrahydrodipicolinate + H2O (R10147, EC 4.3.3.7). Catalysed by 4-hydroxy-tetrahydrodipicolinate synthase: HN018_01200, HN018_05560, HN018_09810.
4) (2S,4S)-4-Hydroxy-2,3,4,5-tetrahydrodipicolinate <=> 2,3,4,5-Tetrahydrodipicolinate. 2,3,4,5-Tetrahydrodipicolinate + NAD+ + H2O <=> (2S,4S)-4-Hydroxy-2,3,4,5-tetrahydrodipicolinate + NADH + H+ (R04198, EC 1.17.1.8). Catalysed by 4-hydroxy-tetrahydrodipicolinate reductase: HN018_00065. Alternatively: 2,3,4,5-Tetrahydrodipicolinate + NADP+ + H2O <=> (2S,4S)-4-Hydroxy-2,3,4,5-tetrahydrodipicolinate + NADPH + H+ (R04199, EC 1.17.1.8). Catalysed by 4-hydroxy-tetrahydrodipicolinate reductase: HN018_00065.
5) 2,3,4,5-Tetrahydrodipicolinate <=> LL-2,6-Diaminoheptanedioate. Reaction R07613. No gene is listed for this step.
6) LL-2,6-Diaminoheptanedioate <=> meso-2,6-Diaminoheptanedioate (R02735, EC 5.1.1.7). Catalysed by diaminopimelate epimerase: HN018_15160.
7) meso-2,6-Diaminoheptanedioate <=> L-Lysine. meso-2,6-Diaminoheptanedioate <=> L-Lysine + CO2 (R00451, EC 4.1.1.20). Catalysed by diaminopimelate decarboxylase: lysA (HN018_14245).

[Reaction sequence 14 (genes listed for only part of it)]
1) Chorismate <=> 4-Hydroxybenzoate. 4-Hydroxybenzoate + Pyruvate <=> Chorismate (R01302, EC 4.1.3.40). Catalysed by chorismate lyase / 3-hydroxybenzoate synthase: HN018_15380.
2) 4-Hydroxybenzoate + all-trans-Polyprenyl diphosphate <=> 4-Hydroxy-3-polyprenylbenzoate. all-trans-Polyprenyl diphosphate + 4-Hydroxybenzoate <=> 4-Hydroxy-3-polyprenylbenzoate + Diphosphate (R05000, EC 2.5.1.39). Catalysed by 4-hydroxybenzoate polyprenyltransferase: HN018_01425.
3) 4-Hydroxy-3-polyprenylbenzoate <=> 2-Polyprenylphenol. Reaction R04985. No gene is listed for this step.
4) 2-Polyprenylphenol <=> 2-Polyprenyl-6-hydroxyphenol. Reaction R08768. No gene is listed for this step.
5) 2-Polyprenyl-6-hydroxyphenol <=> 2-Polyprenyl-6-methoxyphenol. 2-Polyprenyl-6-hydroxyphenol + S-Adenosyl-L-methionine <=> 2-Polyprenyl-6-methoxyphenol + S-Adenosyl-L-homocysteine (R08769, EC 2.1.1.222). Catalysed by 2-polyprenyl-6-hydroxyphenyl methylase / 3-demethylubiquinone-9 3-methyltransferase: ubiG (HN018_06595).
6) 2-Polyprenyl-6-methoxyphenol <=> 2-Methoxy-6-all-trans-polyprenyl-1,4-benzoquinol. 2-Polyprenyl-6-methoxyphenol + Oxygen <=> 2-Methoxy-6-all-trans-polyprenyl-1,4-benzoquinol + H2O (R12658, EC 1.14.13.-). Catalysed by 2-octaprenyl-6-methoxyphenol hydroxylase: HN018_02995.
7) 2-Methoxy-6-all-trans-polyprenyl-1,4-benzoquinol <=> 5-Methoxy-2-methyl-3-(all-trans-polyprenyl)benzene-1,4-diol. S-Adenosyl-L-methionine + 2-Methoxy-6-all-trans-polyprenyl-1,4-benzoquinol <=> S-Adenosyl-L-homocysteine + 5-Methoxy-2-methyl-3-(all-trans-polyprenyl)benzene-1,4-diol (R09737, EC 2.1.1.201). Catalysed by demethylmenaquinone methyltransferase / 2-methoxy-6-polyprenyl-1,4-benzoquinol methylase: HN018_09090.
8) 5-Methoxy-2-methyl-3-(all-trans-polyprenyl)benzene-1,4-diol <=> 3-Demethylubiquinol. 5-Methoxy-2-methyl-3-(all-trans-polyprenyl)benzene-1,4-diol + Reduced acceptor + Oxygen <=> 3-Demethylubiquinol + Acceptor + H2O (R12067, EC 1.14.99.60). Catalysed by 3-demethoxyubiquinol 3-hydroxylase: HN018_16815.
9) 3-Demethylubiquinol <=> Ubiquinol. S-Adenosyl-L-methionine + 3-Demethylubiquinol <=> S-Adenosyl-L-homocysteine + Ubiquinol (R12657, EC 2.1.1.64). Catalysed by 2-polyprenyl-6-hydroxyphenyl methylase / 3-demethylubiquinone-9 3-methyltransferase: ubiG.

[Reaction sequence 15 (genes listed for only part of it)]
1) L-Glutamate <=> L-Glutamyl-tRNA(Glu). tRNA(Glu) + L-Glutamate + ATP <=> L-Glutamyl-tRNA(Glu) + Diphosphate + AMP (R05578, EC 6.1.1.17). Catalysed by glutamyl-tRNA synthetase: HN018_13525, HN018_17140.
2) L-Glutamyl-tRNA(Glu) <=> (S)-4-Amino-5-oxopentanoate. Reaction R04109. No gene is listed for this step.
3) (S)-4-Amino-5-oxopentanoate <=> 5-Aminolevulinate. Reaction R02272. No gene is listed for this step.
4) 5-Aminolevulinate <=> Porphobilinogen. 2 5-Aminolevulinate <=> Porphobilinogen + 2 H2O (R00036, EC 4.2.1.24). Catalysed by porphobilinogen synthase: hemB (HN018_11010).
5) Porphobilinogen <=> Hydroxymethylbilane. 4 Porphobilinogen + H2O <=> Hydroxymethylbilane + 4 Ammonia (R00084, EC 2.5.1.61). Catalysed by hydroxymethylbilane synthase: hemC (HN018_12335).
6) Hydroxymethylbilane <=> Uroporphyrinogen III. Hydroxymethylbilane <=> Uroporphyrinogen III + H2O (R03165, EC 4.2.1.75). Catalysed by uroporphyrinogen-III synthase: HN018_12330.
7) Uroporphyrinogen III <=> Coproporphyrinogen III. Uroporphyrinogen III <=> Coproporphyrinogen III + 4 CO2 (R03197, EC 4.1.1.37). Catalysed by uroporphyrinogen decarboxylase: HN018_21370.
8) Coproporphyrinogen III <=> Protoporphyrinogen IX. Coproporphyrinogen III + Oxygen <=> Protoporphyrinogen IX + 2 CO2 + 2 H2O (R03220, EC 1.3.3.3). Catalysed by coproporphyrinogen III oxidase: hemF (HN018_12210).
9) Protoporphyrinogen IX => Protoporphyrin. Protoporphyrinogen IX + 3 Acceptor <=> Protoporphyrin + 3 Reduced acceptor (R12605, EC 1.3.99.-). Catalysed by protoporphyrinogen IX oxidase: hemJ (HN018_21365).
10) Protoporphyrin <=> Heme. Protoporphyrin + Fe2+ <=> Heme + 2 H+ (R00310, EC 4.98.1.1). Catalysed by protoporphyrin/coproporphyrin ferrochelatase: HN018_01355.

[Reaction sequence 16 (genes listed for only part of it)]
1) L-Glutamyl-tRNA(Glu) <=> (S)-4-Amino-5-oxopentanoate. Reaction R04109. No gene is listed for this step.
2) (S)-4-Amino-5-oxopentanoate <=> 5-Aminolevulinate. Reaction R02272. No gene is listed for this step.
3) 5-Aminolevulinate <=> Porphobilinogen. Reaction R00036 (hemB), as in step 4 of reaction sequence 15.
4) Porphobilinogen <=> Hydroxymethylbilane. Reaction R00084 (hemC), as in step 5 of reaction sequence 15.
5) Hydroxymethylbilane <=> Uroporphyrinogen III. Reaction R03165 (HN018_12330), as in step 6 of reaction sequence 15.
6) Uroporphyrinogen III <=> Precorrin 2. 2 S-Adenosyl-L-methionine + Uroporphyrinogen III <=> 2 S-Adenosyl-L-homocysteine + Precorrin 2 (R03194, EC 2.1.1.107). Catalysed by uroporphyrin-III C-methyltransferase / precorrin-2 dehydrogenase / sirohydrochlorin ferrochelatase: HN018_19705; uroporphyrin-III C-methyltransferase: cobA (HN018_13715).
7) Precorrin 2 <=> Sirohydrochlorin. Precorrin 2 + NAD+ <=> Sirohydrochlorin + NADH + H+ (R03947, EC 1.3.1.76). Catalysed by uroporphyrin-III C-methyltransferase / precorrin-2 dehydrogenase / sirohydrochlorin ferrochelatase: HN018_19705.

This pathway is Biosynthesis of secondary metabolites - Lichenicola cladoniae.
KEGG pathway lck01110
Class: Pathway map
